AGORA2 Escherichia coli KTE93: N-glycan degradation
Organism: Escherichia coli KTE93
7 reactions and 6 genes.

reaction | equation | compartment | EC | gene rule | PMID
CMP-N-acetylneuraminate:alpha-N-acetylneuraminyl-2,3-beta-D-galactoside alpha-2,8-N-acetylneuraminyltransferase | CMP-N-acetyl-beta-neuraminate(2-) + alpha-N-acetylneuraminosyl-(2->3)-beta-D-galactosyl-(1->4)-beta-D-glucosylceramide(1-) <=> CMP + GD3 + H+ | cytosol | - | A1WE_RS20545 | -
CMP-N-acetylneuraminate:alpha-N-acetylneuraminyl-2,3-beta-D-galactoside alpha-2,8-N-acetylneuraminyltransferase | alpha-N-Acetylneuraminyl-2,3-beta-D-galactosyl-R + CMP-N-acetyl-beta-neuraminate(2-) <=> alpha-N-Acetylneuraminyl-2,8-alpha-N-acetylneuraminyl-2,3-beta-D- galactosyl-R + CMP + H+ | cytosol | - | A1WE_RS20545 | -
Acylneuraminyl hydrolase | N-acetylneuraminate + GT1b <=> GQ1 + H2O | cytosol | - | WP_000871488.1 | -
Acylneuraminyl hydrolase | N-acetylneuraminate + D-galactosyl-N-acylsphingosine + H+ <=> N-Acetylneuraminyl-Galactosylceramide + H2O | cytosol | - | WP_000871488.1 | -
beta-L-galactose-1-phosphate phosphohydrolase | D-galactopyranose 1-phosphate + H2O <=> L-Galactose + phosphate | cytosol | - | WP_001350296.1 | -
D-Galactosyl-N-acetyl-D-galactosaminyl-(N-acetylneuraminyl)-D- galactosyl-D-glucosylceramide galactohydrolase | ganglioside GM1 + H2O <=> N-Acetyl-D-galactosaminyl-1,4-beta-N-acetylneuraminyl-2,3-alpha-D- galactosyl-1,4-beta-D-glucosylceramide + D-Galactose | cytosol | - | A1WE_RS20850 | -
UDP-alpha-D-galactose:D-galactosyl-(1->4)-beta-D-glucosyl-R 3-beta-galactosyltransferase | D-Galactosyl-1,4-beta-D-glucosyl-R + UDP-D-galactose(2-) <=> D-Galactosyl-1,3-beta-D-galactosyl-1,4-beta-D-glucosyl-R + H+ + UDP | cytosol | - | WP_000139678.1 or A1WE_RS21570 | -